iIT341_active (SystemsBioinformatics/ecmtool), a genome-scale metabolic model of Helicobacter pylori 26695: subsystems with one or two reactions
The model file names no subsystems; reactions are grouped by the subsystem or pathway that their identifiers have in BiGG, VMH, KEGG or MetaCyc, so a group may be only a fragment of its pathway.

- ATP + Ammonium + UTP => ADP + CTP + 2 H+ + Phosphate in the cytosol. CTP synthase  NH3 (EC 6.3.4.2), encoded by pyrG [HP0349].
Subsystem: Nucleotide Metabolism

- Acetyl-CoA + L-Serine <=> O-Acetyl-L-serine + CoA in the cytosol. Serine O-acetyltransferase (EC 2.3.1.30), encoded by HP1210.
- O-Acetyl-L-serine + Hydrogen sulfide => Acetate + L-Cysteine + H+ in the cytosol. Cysteine synthase (EC 2.5.1.47, 2.5.1.65), encoded by HP0107.
Subsystem: Cysteine Metabolism

- L-Alanine + H2O + NAD+ => H+ + NADH + Ammonium + Pyruvate in the cytosol. L-alanine dehydrogenase (EC 1.4.1.1), encoded by HP1398.
- L-Glutamate 5-semialdehyde + H2O + NAD+ => L-Glutamate + 2 H+ + NADH in the cytosol. PUTA3 (EC 1.5.1.12, 1.2.1.88), encoded by HP0056.
Subsystem: Amino Acid Metabolism

- Acetate + ATP <=> Acetyl phosphate + ADP in the cytosol. Acetate kinase (EC 2.7.2.15, 2.7.2.1), encoded by HP0903.
- Acetyl-CoA + Phosphate <=> Acetyl phosphate + CoA in the cytosol. Phosphotransacetylase (EC 2.3.1.8), encoded by HP0905.
Subsystem: Pyruvate metabolism

- 1,4-Dihydroxy-2-naphthoate + All-trans-Octaprenyl diphosphate => 2-Demethylmenaquinone 6 + CO2 + H+ + Diphosphate in the cytosol. DHNAOT2, no gene assigned.
- 2-Demethylmenaquinone 6 + S-Adenosyl-L-methionine => S-Adenosyl-L-homocysteine + H+ + Menaquinone 6 in the cytosol. AMMQT6, encoded by ubiE [HP1483].
Subsystem: Menaquinone Biosynthesis

- Chorismate + Ammonium => Anthranilate + H2O + H+ + Pyruvate in the cytosol. Anthranilate synthase 2 (EC 4.1.3.27), encoded by HP1282 and HP1281.
Subsystem: Phenylalanine, tyrosine and tryptophan biosynthesis

- (S)-Dihydroorotate + Menaquinone 6 <=> Menaquinol 6 + Orotate in the cytosol. DHORD3 (EC 1.3.3.1), encoded by HP1011.
Subsystem: UTP/CTP de novo Synthesis

- L-Arginine + H2O => Ornithine + Urea in the cytosol. Arginase (EC 3.5.3.1), encoded by HP1399.
Subsystem: Urea cycle/amino group metabolism

- GTP + 3 H2O => 2 5 Diamino 6 hydroxy 4 5 phosphoribosylamino pyrimidine + Formate + 2 H+ + Diphosphate in the cytosol. GTP cyclohydrolase II, encoded by ribA [HP0802].
- 2 5 Diamino 6 hydroxy 4 5 phosphoribosylamino pyrimidine + H2O + H+ => 5-Amino-6-(5'-phosphoribosylamino)uracil + Ammonium in the cytosol. Diaminohydroxyphosphoribosylaminopyrimidine deaminase, encoded by HP1505.
Subsystem: Riboflavin metabolism

- L-Aspartate + NAD+ => 2 H+ + Iminoaspartate + NADH in the cytosol. L-aspartate oxidase (EC 1.4.1.21), no gene assigned.
Subsystem: Nicotinate and nicotinamide metabolism

- ADP [cytosol] + 4 H+ [extracellular space] + Phosphate [cytosol] <=> ATP [cytosol] + H2O [cytosol] + 3 H+ [cytosol]. ATP synthase (four protons for one ATP) (EC 3.6.3.14), encoded by HP1212 and atpC [HP1131] and (HP1136 and HP1137) and HP1135 and HP1132 and HP1133 and HP0828 and HP1134.
- H+ + NADPH + Oxidized thioredoxin => NADP+ + Reduced thioredoxin in the cytosol. Thioredoxin reductase (NADPH) (EC 1.8.1.9, 1.6.4.5), encoded by (HP0824 and HP1458) and (HP0825 and HP1164).
Subsystem: Oxidative Phosphorylation

- 0.05 5-Methyltetrahydrofolate + 5e-05 Acetyl-CoA + 0.488 L-Alanine + 0.001 AMP + 0.281 L-Arginine + 0.229 L-Asparagine + 0.229 L-Aspartate + 45.7318 ATP + 6e-06 Biotin + 0.027907 Cardiolipin (Hpylori) + 6e-06 CoA + 0.126 CTP + 0.087 L-Cysteine + 0.0247 DATP + 0.0254 DCTP + 0.0254 DGTP + 0.0247 DTTP + 1e-05 FAD + 0.25 L-Glutamine + 0.25 L-Glutamate + 0.582 Glycine + 0.203 GTP + 45.5608 H2O + 0.09 L-Histidine + 0.276 L-Isoleucine + 0.428 L-Leucine + 0.0084 Lipopolysacharide Hp specific + 0.326 L-Lysine + 0.146 L-Methionine + 6e-06 Menaquinone 6 + 0.00215 NAD+ + 5e-05 NADH + 0.00013 NADP+ + 0.0004 NADPH + 0.074894 Phosphatidylethanolamine Hp specific + 0.0276 Peptidoglycan subunit of Escherichia coli + 0.016354 Phosphatidylglycerol Hp specific + 0.176 L-Phenylalanine + 6e-06 Protoheme + 0.21 L-Proline + 0.003374 Phosphatidylserine Hp specific + 0.035 Putrescine + 0.205 L-Serine + 0.007 Spermidine + 3e-06 Succinyl-CoA + 6e-06 Thiamin + 0.241 L-Threonine + 0.054 L-Tryptophan + 0.131 L-Tyrosine + 0.003 UDPglucose + 0.136 UTP + 0.402 L-Valine => 45.5608 ADP + 45.5608 H+ + 45.5628 Phosphate + 0.7302 Diphosphate in the cytosol. BiomassHP published, no gene assigned.
Subsystem: Biomass and maintenance functions

- 2 Hydrogen peroxide => 2 H2O + O2 in the cytosol. Catalase (EC 1.11.1.21, 1.11.1.6), encoded by HP0875.
- 2 H+ + 2 Superoxide anion => Hydrogen peroxide + O2 in the cytosol. Superoxide dismutase (EC 1.15.1.1), encoded by HP0389.
Subsystem: ROS Detoxification

- GDP-4-dehydro-6-deoxy-D-mannose + H+ + NADPH => GDP-L-fucose + NADP+ in the cytosol. GDP-L-fucose synthase (EC 1.1.1.271), encoded by HP0045.
Subsystem: Fructose and mannose metabolism

- ATP + L-Glutamate + Ammonium => ADP + L-Glutamine + H+ + Phosphate in the cytosol. Glutamine synthetase (EC 6.3.1.2), encoded by HP0512.
- L-Glutamate + H2O + NADP+ <=> 2-Oxoglutarate + H+ + NADPH + Ammonium in the cytosol. Glutamate dehydrogenase (NADP) (EC 1.4.1.13, 1.4.1.3, 1.4.1.4), encoded by HP0380.
Subsystem: Glutamate metabolism

- Fumarate + H2O <=> L-Malate in the cytosol. Fumarase (EC 4.2.1.2), encoded by fumC [HP1325].
Subsystem: Citric Acid Cycle

- Dihydroxyacetone phosphate + H+ + NADH <=> Glycerol 3-phosphate + NAD+ in the cytosol. Glycerol 3 phosphate dehydrogenase  NAD (EC 1.1.1.8, 1.1.1.94), encoded by gpsA [HP0961].
Subsystem: Glycerophospholipid metabolism

- Glycolate + O2 => Glyoxylate + Hydrogen peroxide in the cytosol. Glycolate oxidase (EC 1.1.3.15), encoded by HP0509.
Subsystem: Glyoxylate and dicarboxylate metabolism

- CO2 + H2O <=> Carbonic acid in the cytosol. Carboxylic acid dissociation, no gene assigned.
Subsystem: Nitrogen metabolism

- CO2 + H2O <=> H+ + Bicarbonate in the cytosol. HCO3 equilibration reaction (EC 4.2.1.1), encoded by HP0004 or HP1186.
Subsystem: Butanoate metabolism

- 2-C-methyl-D-erythritol 2,4-cyclodiphosphate + H+ => 1-hydroxy-2-methyl-2-(E)-butenyl 4-diphosphate + H2O in the cytosol. 2C-methyl-D-erythritol 2,4 cyclodiphosphate dehydratase, encoded by ispG [HP0625].
Subsystem: Polyprenyl Metabolism

- CoA + FMN + H+ + Pyruvate => Acetyl-CoA + CO2 + Reduced FMN in the cytosol. PDH2, encoded by HP1108 and porD [HP1109] and porA [HP1110] and HP1111.
Subsystem: Glycolysis

- Undecaprenyl-diphospho-N-acetylmuramoyl-(N-acetylglucosamine)-L-ala-D-glu-meso-2,6-diaminopimeloyl-D-ala-D-ala => H+ + Peptidoglycan subunit of Escherichia coli + Undecaprenyl diphosphate in the cytosol. Peptidoglycan subunit synthesis, no gene assigned.
Subsystem: Peptidoglycan Metabolism

- DUMP + Reduced FMN + 5,10-Methylenetetrahydrofolate => DTMP + FMN + 5,6,7,8-Tetrahydrofolate in the cytosol. TMDSf (EC 2.1.1.45), encoded by thyX [HP1533].
Subsystem: Nucleotide interconversion

- D-Glucosamine 1-phosphate + H+ + UTP => Diphosphate + UDP-glucosamine in the cytosol. UAGDP2, encoded by glmU [HP0683].
Subsystem: Aminosugar metabolism

- ATP + Alpha-D-Ribose 5-phosphate <=> AMP + H+ + 5-Phospho-alpha-D-ribose 1-diphosphate in the cytosol. Phosphoribosylpyrophosphate synthetase (EC 2.7.6.1), encoded by HP0742.
Subsystem: Histidine metabolism

- H2O + 2 H+ + Urea => CO2 + 2 Ammonium in the cytosol. Urease (EC 3.5.1.5), encoded by HP0069 and HP0068 and HP0067 and HP0073 and ureE [HP0070] and ureB [HP0072].
Subsystem: UREA CYCLE

- 2-Oxoglutarate + L-Valine <=> 3-Methyl-2-oxobutanoate + L-Glutamate in the cytosol. Valine transaminase (EC 2.6.1.42, 2.6.1.6), encoded by HP1468.
Subsystem: Valine, leucine, and isoleucine metabolism

- ADP-L-glycero-D-manno-heptose + ATP => ADP + ADP-L-glycero-D-manno-heptose-7-phosphate + H+ in the cytosol. RFAC HP, no gene assigned.
Subsystem: LPS Biosynthesis - adphep